Reactions with no subsystem in an organism or community that the file does not name (part 5 of 6)
Subsystem of iCHO3K_cho_generic_unblocked (LewisLabUCSD/iCHO3K), a genome-scale metabolic model of an organism or community that the file does not name. It holds 985 reactions and 1269 genes.

- 3-oxododecanoyl-coa + CoA -> acetyl-coa + decanoyl-coa (n-c10:0coa) in the mitochondrion. acetyl-CoA C-acyltransferase (n-C12:0), encoded by 100765829 or 100758239.
- decanoyl-coa (n-c10:0coa) + h2o -> CoA + decanoate (n-c10:0) + H+ in the mitochondrion. mitochondrial acyl-CoA thioesterase (C10:0), encoded by 100755154 or 100769809 or 100758652.
- atp c10h12n5o13p3 + CoA + decanoate (n-c10:0) -> amp c10h12n5o7p + decanoyl-coa (n-c10:0coa) + diphosphate in the mitochondrion. fatty-acid--CoA ligase (n-C10:0), mitochondrial, encoded by 100767739 or 100755056 or 100751305 or 100767354 or 100755162.
- decanoyl-coa (n-c10:0coa) + FAD -> trans-dec-2-enoyl-coa + FADH2 in the mitochondrion. acyl-CoA dehydrogenase (n-C10:0), encoded by 100763159 or 100759026 or 100767527.
- NADP+ + dodecanoyl-coa (n-c12:0coa) <-> H+ + NADPH + trans-dodec-2-enoyl-coa in the mitochondrion. trans-Dodec-2-enoyl-CoA reductase Fatty acid elongation in mitochondria EC:1.3.1.38, encoded by 100757202 or 100767445.
- NADP+ + palmitoyl-coa (n-c16:0coa) <-> H+ + trans-hexadec-2-enoyl-coa + NADPH in the mitochondrion. Trans-Hexadec-2-Enoyl Coenzyme A Reductase, encoded by 100757202 or 100767445.
- h2o + trans-hexadec-2-enoyl-coa -> 3-hydroxyhexadecanoylcoa in the mitochondrion. (S)-3-Hydroxyhexadecanoyl-CoA hydro-lyase Fatty acid elongation in mitochondria / Fatty acid metabolism EC:4.2.1.17, encoded by 100757947 and 100754698 and 100754654.
- FAD + hexanoyl-coa (n-c6:0coa) -> FADH2 + trans-hex-2-enoyl-coa in the mitochondrion. acyl-CoA dehydrogenase (n-C6:0), encoded by 100774097 or 100763159 or 100766828 or 100759026.
- h2o + trans-hex-2-enoyl-coa <-> (S)-3-Hydroxyhexanoyl-CoA in the mitochondrion. 3-hydroxyacyl-CoA dehydratase (n-C6:0), encoded by 100757947.
- (S)-3-Hydroxyhexanoyl-CoA + NAD+ -> 3-oxohexanoyl-coa + H+ + NADH in the mitochondrion. 3-hydroxyacyl-CoA dehydrogenase (n-C6:0), encoded by 100757947 or 100754698 or 100761491 or 100757689 or 100758239.
- 13z-eicosenoyl coenzyme a + o2 -> trans,cis-2,13-eicosadienoyl coenzyme a + hydrogen peroxide in the peroxisome. Acyl Coenzyme A Oxidase, encoded by 100767060 or 100689199.
- trans,cis-2,13-eicosadienoyl coenzyme a + h2o -> 3(s)-hydroxy-13-cis-eicosenoyl coenzyme a in the peroxisome. Enoyl Coenzyme A Hydratase, encoded by 100754698.
- 3(s)-hydroxy-13-cis-eicosenoyl coenzyme a + NAD+ -> (13Z)-3-oxoicosenoyl-CoA(4-) + H+ + NADH in the peroxisome. 3-Hydroxyacyl Coenzyme A Dehydrogenase, encoded by 103161104 or 100754698.
- (13Z)-3-oxoicosenoyl-CoA(4-) + CoA -> acetyl-coa + cis-vaccenoyl CoA in the peroxisome. Acetyl Coenzyme A C-Acyltransferase, encoded by 100754813.
- H+ + NADPH + trans-octadec-2-enoyl-coa <-> NADP+ + stearoyl-coa (n-c18:0coa) in the cytosol. RE0583, no gene assigned.
- H+ + NADPH + o2 + stearoyl-coa (n-c18:0coa) -> 2 h2o + NADP+ + octadecenoyl-coa (n-c18:1coa) in the cytosol. Stearoyl Coenzyme A 9-Desaturase, encoded by 100772984.
- h2o + octadecenoyl-coa (n-c18:1coa) -> CoA + H+ + octadecenoate (n-c18:1) in the cytosol. RE3245, no gene assigned.
- h2o + stearoyl-coa (n-c18:0coa) -> CoA + H+ + octadecanoate (n-c18:0) in the cytosol. acyl-CoA thioesterase (C18:0), encoded by 100755154 or 100752371 or 100758652 or 100773433.
- 2 ferrocytochrome b5 + 2 H+ + o2 + stearoyl-coa (n-c18:0coa) -> 2 ferricytochrome b5 + 2 h2o + octadecenoyl-coa (n-c18:1coa) in the cytosol. Steroyl Coenzyme A, Hydrogen-Donor:Oxygen Oxidoreductase Polyunsaturated Fatty Acid Biosynthesis, encoded by 100750890 or 100768175.
- 2 ferricytochrome b5 + NADH -> 2 ferrocytochrome b5 + H+ + NAD+ in the cytosol. NADH:Ferricytochrome-B5 Oxidoreductase, encoded by 100773531 or 100752211 or 100765093.
- 2 ferrocytochrome b5 + 2 H+ + o2 + palmitoyl-coa (n-c16:0coa) -> 2 ferricytochrome b5 + 2 h2o + hexadec-2-enoyl-CoA in the cytosol. Steroyl Coenzyme A, Hydrogen-Donor:Oxygen Oxidoreductase Polyunsaturated Fatty Acid Biosynthesis, encoded by 100750890 or 100768175.
- o2 + tetracosahexaenoyl coenzyme a -> trans-2-all-cis-6,9,12,15,18,21-tetracosaheptaenoyl coenzyme a + hydrogen peroxide in the peroxisome. Acyl Coenzyme A Oxidase, encoded by 100767060 or 100689199.
- H+ + linoleic coenzyme a + malonyl-coa -> 3-oxoeicosa-cis,cis-11,14-dienoyl coenzyme a + co2 + CoA in the endoplasmic reticulum. RE3161R, encoded by 100767465 or 100764278 or 100774317 or 100774858 or 100753555 or 100763438 or 100754940.
- 3-oxoeicosa-cis,cis-11,14-dienoyl coenzyme a + H+ + NADPH <-> (3s)-hydroxy-eicosa-cis,cis-11,14-dienoyl coenzyme a + NADP+ in the endoplasmic reticulum. RE3162R, encoded by 100761652.
- (3s)-hydroxy-eicosa-cis,cis-11,14-dienoyl coenzyme a <-> trans,cis,cis-2,11,14-eicosatrienoyl coenzyme a + h2o in the endoplasmic reticulum. RE3163R, encoded by 100754698.
- trans,cis,cis-2,11,14-eicosatrienoyl coenzyme a + H+ + NADPH <-> (11z,14z)-icosadienoyl coenzyme a + NADP+ in the endoplasmic reticulum. RE3164R, encoded by 100761652.
- dodecanoyl-acp (n-c12:0acp) + NADP+ -> trans-dodec-2-enoyl-[acyl-carrier protein] + H+ + NADPH in the cytosol. Dodecanoyl-[Acyl-Carrier Protein]: Malonyl Coenzyme A C-Acyltransferase (Decarboxylating, Oxoacyl- And Enoyl-Reducing And Thioester-Hydrolysing) Fatty Acid Biosynthesis, encoded by 100689207.
- (s)-3-hydroxydecanoyl-coa + NAD+ -> 3-oxodecanoyl-coa + H+ + NADH in the mitochondrion. 3-hydroxyacyl-CoA dehydrogenase (n-C10:0), encoded by 100757947 or 100754698 or 100761491 or 100757689 or 100758239.
- 3-oxodecanoyl-coa + CoA -> acetyl-coa + octanoyl-coa (n-c8:0coa) in the mitochondrion. acetyl-CoA C-acyltransferase (n-C10:0), encoded by 100765829 or 100758239 or 100757558.
- h2o + octanoyl-coa (n-c8:0coa) -> CoA + H+ + octanoate (n-c8:0) in the mitochondrion. mitochondrial acyl-CoA thioesterase (C8:0), encoded by 100755154 or 100769809 or 100758652.
- atp c10h12n5o13p3 + CoA + octanoate (n-c8:0) -> amp c10h12n5o7p + octanoyl-coa (n-c8:0coa) + diphosphate in the mitochondrion. fatty-acid--CoA ligase (n-C8:0), mitochondrial, encoded by 100767739 or 100767354 or 100751305 or 100768417.
- hexanoyl-acp (n-c6:0acp) + NADP+ -> trans-hex-2-enoyl-[acyl-carrier protein] + H+ + NADPH in the cytosol. Hexanoyl-[Acyl-Carrier Protein]:Oxoacyl- And Enoyl-Reducing And Thioester-Hydrolysing) Fatty Acid Biosynthesis, encoded by 100689207.
- octanoyl-acp + NADP+ -> trans-Oct-2-enoyl-[acyl-carrier protein] + H+ + NADPH in the cytosol. Octanoyl-[Acyl-Carrier Protein]:Malonyl Coenzyme A C-Acyltransferase (Decarboxylating, Oxoacyl- And Enoyl-Reducing And Thioester-Hydrolysing) Fatty Acid Biosynthesis, encoded by 100689207.
- decanoyl-acp + NADP+ -> trans-dec-2-enoyl-[acyl-carrier protein] + H+ + NADPH in the cytosol. Decanoyl-[Acyl-Carrier Protein]:Malonyl Coenzyme A C-Acyltransferase (Decarboxylating, Oxoacyl- And Enoyl-Reducing And Thioester-Hydrolysing) Fatty Acid Biosynthesis, encoded by 100689207.
- myristoyl-acp (n-c14:0acp) + NADP+ -> trans-tetradec-2-enoyl-[acyl-carrier protein] + H+ + NADPH in the cytosol. Tetradecanoyl-[Acyl-Carrier Protein]:Malonyl Coenzyme A C-Acyltransferase (Decarboxylating, Oxoacyl- And Enoyl-Reducing And Thioester-Hydrolysing) Fatty Acid Biosynthesis, encoded by 100689207.
- NADP+ + palmitoyl-acp (n-c16:0acp) -> trans-hexadec-2-enoyl-[acyl-carrier protein] + H+ + NADPH in the cytosol. Hexadecanoyl-[Acyl-Carrier Protein:Malonyl Coenzyme A C-Acyltransferase (Decarboxylating, Oxoacyl- And Enoyl-Reducing And Thioester-Hydrolysing) Fatty Acid Biosynthesis, encoded by 100689207.
- dodecanoyl-coa (n-c12:0coa) + o2 -> trans-dodec-2-enoyl-coa + hydrogen peroxide in the peroxisome. acyl-CoA oxidase (n-C12:0), encoded by 100767060 or 100689199.
- trans-dodec-2-enoyl-coa <-> 3Z-dodecenoyl-CoA in the peroxisome. Dodecenoyl-CoA isomerase (n-3,C12:1), encoded by 100763456 or 100754698.
- trans-dodec-2-enoyl-coa + h2o <-> (s)-3-hydroxydodecanoyl-coa in the peroxisome. 3-hydroxyacyl-CoA dehydratase (n-C12:0), encoded by 100754698.
- (s)-3-hydroxydodecanoyl-coa + NAD+ -> 3-oxododecanoyl-coa + H+ + NADH in the peroxisome. 3-hydroxyacyl-CoA dehydrogenase (n-C12:0), encoded by 103161104 or 100754698.
- decanoyl-coa (n-c10:0coa) + o2 -> trans-dec-2-enoyl-coa + hydrogen peroxide in the peroxisome. acyl-CoA oxidase (n-C10:0), encoded by 100767060 or 100689199.
- trans-dec-2-enoyl-coa <-> trans-3-decenoyl-CoA in the peroxisome. Dodecenoyl-CoA isomerase (n-6,C10:1), encoded by 100763456 or 100754698.
- trans-dec-2-enoyl-coa + h2o <-> (s)-3-hydroxydecanoyl-coa in the peroxisome. 3-hydroxyacyl-CoA dehydratase (n-C10:0), encoded by 100754698.
- NAD+ + (s)-3-hydroxydecanoyl-coa -> H+ + NADH + 3-oxodecanoyl-coa in the peroxisome. (S)-Hydroxydecanoyl-CoA:NAD+ oxidoreductase Fatty acid elongation in mitochondria / Fatty acid metabolism EC:1.1.1.211 EC:1.1.1.35, encoded by 100754698.
- H+ + NADPH + trans,cis-2,11-eicosadienoyl-coa <-> cis-13-eicosenoyl-coa + NADP+ in the endoplasmic reticulum. Trans-2,3-Enoyl-CoA Reductase (n-C20:1CoA), encoded by 100761652 or 100767329.
- cis-13-eicosenoyl-coa + H+ + malonyl-coa -> 3-oxo-13cis-docosenoyl-coa + co2 + CoA in the endoplasmic reticulum. fatty-acyl-CoA elongase (n-C22:1CoA), encoded by 100767465 or 100754940 or 100753555 or 100774858 or 100774317 or 100764278 or 100763438.
- H+ + NADPH + 2-trans-9,12,15,18-all-cis-tetracosapentaenoyl-coa <-> NADP+ + tetracosatetraenoyl coenzyme a in the endoplasmic reticulum. Trans-2,3-Enoyl-CoA Reductase (n-C24:4CoA), encoded by 100761652 or 100767329.
- 10,11-dihydro-12-oxo-ltb4 + H+ + NADPH -> 10,11-dihydro-leukotriene b4 + NADP+ in the mitochondrion. Carbonyl Reductase (NADPH), encoded by 100689021.
- 10,11-dihydro-leukotriene b4 + atp c10h12n5o13p3 + CoA <-> 10,11-dihydro-ltb4-coa + amp c10h12n5o7p + diphosphate in the mitochondrion. Long-Chain-Fatty-Acid Coenzyme A Ligase, encoded by 100760496 or 100754767 or 100752583 or 100773126 or 100754190 or 100751492 or 100762894 or 100773264.
- 10,11-dihydro-12-oxo-ltb4 + H+ + NADPH -> 10,11-dihydro-leukotriene b4 + NADP+ in the peroxisome. Carbonyl Reductase (NADPH), encoded by 100689021.
- 10,11-dihydro-leukotriene b4 + atp c10h12n5o13p3 + CoA <-> 10,11-dihydro-ltb4-coa + amp c10h12n5o7p + diphosphate in the peroxisome. Long-Chain-Fatty-Acid Coenzyme A Ligase, encoded by 100760496 or 100754767 or 100752583 or 100773126 or 100754190 or 100751492 or 100762894 or 100773264.
- h2o + udp-n-acetyl-d-glucosamine -> n-acetyl-d-mannosamine + H+ + udp c9h11n2o12p2 in the cytosol. UDP-N-acetyl-D-glucosamine 2-epimerase (Hydrolysis), encoded by 100689450.
- H+ + d-mannose 1-phosphate + gtp c10h12n5o14p3 -> gdp-d-mannose + diphosphate in the cytosol. GTP:alpha-D-mannose-1-phosphate guanylyltransferase Fructose and mannose metabolism EC:2.7.7.13, encoded by 100765276 or 100760573.
- maltose c12h22o11 <-> trehalose in the cytosol. GapFill-R01557, no gene assigned.
- udpglucose -> glycogen + udp c9h11n2o12p2 in the cytosol. Glycogen (Starch) Synthase, encoded by 100769788 and 100765700.
- amp c10h12n5o7p + inorganic triphosphate <-> diphosphate + adp c10h12n5o10p2 in the cytosol. BiGGRxn11, encoded by 107977577.
- NAD+ + dgtp c10h12n5o13p3 <-> H+ + NADP+ + dgdp c10h12n5o10p2 in the cytosol. BiGGRxn81, encoded by 100773611.
- gtp c10h12n5o14p3 <-> diphosphate + 3',5'-cyclic gmp in the nucleus. EC 4.6.1.2 guanylate cyclase, encoded by 100755503 or 100760728 or (100768699 and 100772822) or 100752423 or 100772356.
- 3',5'-cyclic gmp + h2o -> gmp c10h12n5o8p + H+ in the nucleus. 3',5'-cyclic-nucleotide phosphodiesterase, Nucleus, encoded by 100765436.
- dgtp c10h12n5o13p3 + h2o + oxidized thioredoxin <-> gtp c10h12n5o14p3 + reduced thioredoxin in the cytosol. 2-Deoxyadenosine 5-Diphosphate:Oxidized-Thioredoxin 2-Oxidoreductase, encoded by 100768429 and 100761591 and 100752542.
- dutp c9h11n2o14p3 + h2o + oxidized thioredoxin <-> reduced thioredoxin + Uridine 5'-triphosphate in the cytosol. 2-Deoxyadenosine 5-Diphosphate:Oxidized-Thioredoxin 2-Oxidoreductase, encoded by 100768429 and 100761591 and 100752542.
- 0.104535 atp c10h12n5o13p3 + 0.097355 ctp c9h12n3o14p3 + 0.102935 gtp c10h12n5o14p3 + 0.085376 Uridine 5'-triphosphate -> 0.3902 diphosphate + rna (biomass) in the cytosol. RNA synthesis, encoded by 100766101 and 100759724 and 100755901 and 100764912 and 100767957 and 100760982 and 100754513 and 100762430 and 100754156 and 100765460 and 100759832 and 100767472 and 100760680 and 100769834 and 100755742 and 100766844 and 100751282 and 100755604 and 100762645 and 100753811 and 100769706 and 100760805 and 100754072 and 100767520 and 100758205 and 100754830 and 100752999 and 100757843 and 100760363 and 100762946 and 100753139 and 100767495 and 100755521 and 100756173 and 100689016 and 100766803 and 100759490.
- 0.6679 atp c10h12n5o13p3 + 0.2495 ctp c9h12n3o14p3 + 0.2638 gtp c10h12n5o14p3 + 0.4 h2o + 0.2188 Uridine 5'-triphosphate -> rna (biomass) CHO-S Cell Line + 0.4 adp c10h12n5o10p2 + 0.4 H+ + 0.4 phosphate + diphosphate in the cytosol. RNA synthesis for CHO-S WT Cell Line, no gene assigned.
- 0.041679 atp c10h12n5o13p3 + 0.038816 ctp c9h12n3o14p3 + 0.041041 gtp c10h12n5o14p3 + 0.03404 Uridine 5'-triphosphate -> 0.1556 diphosphate + rna (biomass) in the cytosol. RNA synthesis, encoded by 100766101 and 100759724 and 100755901 and 100764912 and 100767957 and 100760982 and 100754513 and 100762430 and 100754156 and 100765460 and 100759832 and 100767472 and 100760680 and 100769834 and 100755742 and 100766844 and 100751282 and 100755604 and 100762645 and 100753811 and 100769706 and 100760805 and 100754072 and 100767520 and 100758205 and 100754830 and 100752999 and 100757843 and 100760363 and 100762946 and 100753139 and 100767495 and 100755521 and 100756173 and 100689016 and 100766803 and 100759490.
- 0.18 atp c10h12n5o13p3 + 0.3 ctp c9h12n3o14p3 + 0.34 gtp c10h12n5o14p3 + 0.18 Uridine 5'-triphosphate -> rna + diphosphate in the cytosol. Dna-Directed Rna Polymerase, encoded by 100766101 or 100759724 or 100762946 or 100755901 or 100764912 or 100753139 or 100767957 or 100767495 or 100773010 or 100754513 or 100762430 or 100754156 or 100765460 or 100765719 or 100767472 or 100760680 or 100755742 or 100769834 or 100766844 or 100755521 or 100751282 or 100755604 or 100762645 or 100753811 or 100756173 or 100765374 or 100769706 or 100760805 or 100754072 or 100767520 or 100758205 or 100761930 or 100760905 or 100689016 or 100752999 or 100757843 or 100760363.
- sedoheptulose 7-phosphate + Uridine 5'-triphosphate -> H+ + sedoheptulose 1,7-bisphosphate(4-) + udp c9h11n2o12p2 in the cytosol. Phosphofructokinase (s7p:UTP), encoded by 100751501 or 100762127 or 100754270.
- sedoheptulose 1,7-bisphosphate(4-) <-> dihydroxyacetone phosphate + d-erythrose 4-phosphate in the cytosol. Sedoheptulose 1,7-bisphosphate:D-glyceraldehyde-3-phosphate-lyase, encoded by 100771717 or 100755179 or 100760749.
- dihydroxyacetone phosphate + H+ + NADPH -> glycerol 3-phosphate + NADP+ in the cytosol. Glycerol-3-Phosphate Dehydrogenase [NAD (P)+], encoded by 100772179.
- n6-(1,2-dicarboxyethyl)-amp -> amp c10h12n5o7p + fumarate in the cytosol. adenylosuccinate lyase, encoded by 100689060.
- datp c10h12n5o12p3 + h2o -> damp c10h12n5o6p + H+ + diphosphate in the cytosol. dATP diphosphatase, encoded by 100769832.
- atp c10h12n5o13p3 + damp c10h12n5o6p <-> adp c10h12n5o10p2 + dadp c10h12n5o9p2 in the cytosol. deoxyadenylate kinase, encoded by 100758717 or 100759346 or 100761703 or 100760489 or 100767050 or 100752880.
- damp c10h12n5o6p + 2 h2o -> adenine + d-ribitol 5-phosphate in the cytosol. 2-deoxynucleoside 5-phosphate N-hydrolase, encoded by 100756461.
- atp c10h12n5o13p3 + deoxycytidine -> adp c10h12n5o10p2 + dcmp c9h12n3o7p + H+ in the mitochondrion. deoxycytidine kinase, mitochondrial, encoded by 100766785.
- dctp c9h12n3o13p3 + h2o -> dcmp c9h12n3o7p + H+ + diphosphate in the cytosol. dCTP diphosphatase, encoded by 100769832.
- dcmp c9h12n3o7p + 2 h2o -> cytosine + d-ribitol 5-phosphate in the cytosol. 2-deoxynucleoside 5-phosphate N-hydrolase, encoded by 100756461.
- dttp c10h13n2o14p3 + h2o -> dtmp c10h13n2o8p + H+ + diphosphate in the cytosol. dTTP diphosphatase, encoded by 100769832.
- dtmp c10h13n2o8p + 2 h2o -> d-ribitol 5-phosphate + thymine c5h6n2o2 in the cytosol. 2-deoxynucleoside 5-phosphate N-hydrolase, encoded by 100756461.
- DNA + h2o -> 0.3 damp c10h12n5o6p + 0.2 dcmp c9h12n3o7p + 0.2 dgmp c10h12n5o7p + 0.3 dtmp c10h13n2o8p in the cytosol. Exodeoxyribonuclease Iii, encoded by 100756835 or 100761098 or 100771308 or 100761854.
- dgmp c10h12n5o7p + 2 h2o -> d-ribitol 5-phosphate + guanine in the cytosol. 2-deoxynucleoside 5-phosphate N-hydrolase, encoded by 100756461.
- h2o + itp c10h11n4o14p3 -> H+ + phosphate + idp c10h11n4o11p2 in the cytosol. inosine triphosphate phosphatase, encoded by 100762593 or 100772668 or 100755122 or 100768978.
- adp c10h12n5o10p2 + h2o -> amp c10h12n5o7p + H+ + phosphate in the cytosol. ADP pyrophosphohydrolase, encoded by 100762593 or 100772668 or 100755122.
- o2 + w hydroxy testosterone; 19-hydroxytestosterone -> 19-oxo-testosterone + hydrogen peroxide in the cytosol. Unspecific Monooxygenase, encoded by 100766524 or 100750508 or 100754462 or 100765891 or 100765057 or 100769024 or 100759241 or 100751269 or 100755851 or 100769255 or 100761779 or 100754177 or 100772193 or 100766854 or 100771787 or 100772358 or 100774146.
- 19-oxo-testosterone + H+ + o2 -> estradiol c + formate + h2o in the cytosol. Unspecific Monooxygenase, encoded by 100766524 or 100750508 or 100754462 or 100765891 or 100765057 or 100769024 or 100759241 or 100751269 or 100755851 or 100769255 or 100761779 or 100754177 or 100772193 or 100766854 or 100771787 or 100772358 or 100774146.
- NADPH + o2 + estradiol c + H+ <-> h2o + NADP+ + estriol c in the cytosol. GapFill-R03089, encoded by 100751269.
- NAD+ + estriol c <-> NADH + H+ + 16alpha-hydroxyestrone in the cytosol. GapFill-R04681, encoded by 100750866 or 100751291 or 100751897 or 100762147 or 100766230 or 100767580.
- androst-4-ene-3,17-dione + 2 H+ + o2 -> 19-hydroxyandrostenedione + h2o in the cytosol. Unspecific Monooxygenase, encoded by 100766524 or 100750508 or 100754462 or 100765891 or 100765057 or 100769024 or 100759241 or 100751269 or 100755851 or 100769255 or 100761779 or 100754177 or 100772193 or 100766854 or 100771787 or 100772358 or 100774146.
- 19-hydroxyandrostenedione + o2 -> 19-oxoandrostenedione + hydrogen peroxide in the cytosol. Unspecific Monooxygenase, encoded by 100766524 or 100750508 or 100754462 or 100765891 or 100765057 or 100769024 or 100759241 or 100751269 or 100755851 or 100769255 or 100761779 or 100754177 or 100772193 or 100766854 or 100771787 or 100772358 or 100774146.
- 19-oxoandrostenedione + H+ + o2 -> estrone cytosol + formate + h2o in the cytosol. Unspecific Monooxygenase, encoded by 100766524 or 100750508 or 100754462 or 100765891 or 100765057 or 100769024 or 100759241 or 100751269 or 100755851 or 100769255 or 100761779 or 100754177 or 100772193 or 100766854 or 100771787 or 100772358 or 100774146.
- 2 H+ + 2 NADPH + o2 + 3alpha,7alpha,24-trihydroxy-5beta-cholestanoyl-coa -> 3alpha,7alpha-dihydroxy-5beta-cholest-24-enoyl-coa + 3 h2o + 2 NADP+ in the peroxisome. Hydroxysteroid (17-Beta) Dehydrogenase 4, encoded by 103161104.
- 5,12-dihydroxy-6,8,10,14-eicosatetraenoic acid + NADP+ -> 12-oxo-leukotriene b4 + NADPH + H+ in the cytosol. NADP-Dependent Leukotriene B4 12-Hydroxydehydrogenase, encoded by 100756865.
- prostaglandin e1 <-> h2o + prostaglandin a1 in the cytosol. Prostaglandin-E1 Synthase, encoded by 100769100 or 100772350.
- prostaglandin a1 <-> prostaglandin c1 in the cytosol. Prostaglandin-A1 Delta-Isomerase, no gene assigned.
- prostaglandin c1 <-> prostaglandin-b1 in the cytosol. Prostaglandin-C1 Delta-Isomerase, no gene assigned.
- h2o + prostaglandin a2 <-> prostaglandin e2 in the cytosol. Prostaglandin A2 synthase, encoded by 100769100 or 100772350.
- H+ + prostaglandin e2 <-> h2o + prostaglandin-b2 in the cytosol. Prostaglandin-E2 Synthase, encoded by 100751220 or 100770867.
- 2 H+ + NADPH + 2 o2 + 5,8,11,14,17-eicosapentenoic acid -> h2o + NADP+ + prostaglandin h3 in the cytosol. Prostaglandin-Endoperoxide Synthase, encoded by 100751220 or 100770867.
- prostaglandin h3 <-> prostaglandin e3 in the cytosol. Prostaglandin-E Synthase, no gene assigned.
- NAD+ + thromboxane-b2 -> 11-Dehydro-thromboxane B2 + H+ + NADH in the cytosol. NAD Dependent 11-Hydroxythromboxane B2 Dehydrogenase, encoded by 100757658 or 100756509 or 100758951 or 100765516.
- h2o + thromboxane a2 <-> thromboxane b2 in the endoplasmic reticulum. Formation of Thromboxane B2, encoded by 100765567.
- 2 reduced + chsterol c + 2 H+ + o2 -> 20-hydroxycholesterol + 2 oxidized + h2o in the mitochondrion. Cholesterol:Oxygen Oxidoreductase (Side-Chain-Cleaving), encoded by 100752606.
- 20-hydroxycholesterol + 2 reduced + 2 H+ + o2 -> cholest-5-en-3beta,20r,22r-triol + 2 oxidized + h2o in the mitochondrion. 20Alpha-Hydroxycholesterol:Oxygen Oxidoreductase (Side-Chain-Cleaving), encoded by 100752606.
- 11-deoxycorticosterone + reduced + 2 H+ + o2 -> oxidized + corticosterone + h2o in the cytosol. 11-Deoxycorticosterone, Reduced Ferredoxin:Oxygen Oxidoreductase (11-Hydroxylating), encoded by 100771648 or 107977023.
- 17alpha,21-dihydroxypregnenolone + reduced + 2 H+ + o2 -> 11beta,17alpha,21-trihydroxypregnenolone + oxidized + h2o in the cytosol. 17Alpha, 21-Dihydroxypregnenolone:Oxygen Oxidoreductase (11-Hydroxylating), encoded by 100771648 or 107977023.
- 11beta,17alpha,21-trihydroxypregnenolone + NAD+ -> cortisole + H+ + NADH in the cytosol. 3Beta-Hydroxy-Delta5-Steroid Dehydrogenase, encoded by 100770922.
- H+ + 3-sulfino-l-alanine <-> co2 + hypotaurine; 2-aminoethanesulfinic acid in the cytosol. 3-Sulfino-L-alanine carboxy-lyase, reversible, encoded by 100752374 or 100765882 or 100757642.
- h2o + phosphatidylcholine -> choline c5h14no + H+ + phosphatidate(2-) in the Golgi apparatus. choline phosphatase, encoded by 100689404.
- 3 s-adenosyl-l-methionine + phosphatidylethanolamine -> 3 s-adenosyl-l-homocysteine + 3 H+ + phosphatidylcholine in the endoplasmic reticulum. phosphatidylethanolamine N-methyltransferase, encoded by 100767954.
- h2o + phosphatidylcholine -> choline c5h14no + H+ + phosphatidate(2-) in the endoplasmic reticulum. choline phosphatase, encoded by 100689404 or 100752582 or 100763114 or 100770231.
- h2o + phosphatidyl glycerol phosphate -> phosphatidylglycerol(1-) + phosphate in the cytosol. Phosphatidylglycerol phosphate phosphatase (cho), encoded by 100763640.
- h2o + phosphatidylglycerol(1-) -> glycerol + H+ + phosphatidate(2-) in the cytosol. Phosphatidylglycerol hydrolase, encoded by 113836808.
- sn-glycero-3-phospho-1-inositol + h2o <-> glycerol + H+ + 1d-myo-inositol 1-phosphate(2-) in the cytosol. Sn-Glycero-3-Phospho-1-Inositol Inositolphosphohydrolase, encoded by 100771225.
- h2o + phosphatidylglycerol(1-) -> 1 acyl phosphoglycerol + r total 2 position + H+ in the cytosol. phospholipase A2 (phosphatidylglycerol), encoded by 100754712 or 100756208 or 100753835 or 100754136.
- 1 acyl phosphoglycerol + rtotalcoa c -> CoA + phosphatidylglycerol(1-) in the cytosol. Lysophosphatidylglycerol acyltransferase, encoded by 100754943 or 100751009.
- H+ + phosphatidylserine -> co2 + phosphatidylethanolamine in the mitochondrion. Phosphatidylserine decarboxylase, encoded by 100689093.
- 3 s-adenosyl-l-methionine + phosphatidylethanolamine -> 3 s-adenosyl-l-homocysteine + 3 H+ + phosphatidylcholine in the mitochondrion. phosphatidylethanolamine N-methyltransferase, encoded by 100767954.
- h2o + phosphatidylcholine -> choline c5h14no + H+ + phosphatidate(2-) in the mitochondrion. choline phosphatase, encoded by 100689404.
- Dihydroxyacetone phosphate acyl ester + NADPH -> lysophosphatidic acid + H+ + NADP+ in the cytosol. Alcohol Dehydrogenase (NADP+), encoded by 100689106.
- atp c10h12n5o13p3 + Diacylglycerol -> adp c10h12n5o10p2 + H+ + phosphatidate(2-) in the mitochondrion. Acylglycerol kinase, encoded by 100771779.
- 1-alkyl 2-acylglycerol + o2 + tetrahydrobiopterin -> 6,7-dihydrobiopterin + h2o + 1-o-(1-hydroxyalkyl)-2-acylglycerol in the cytosol. O-alkylglycerol monooxygenase, encoded by 100752746.
- sn-glycero-3-phospho-1-inositol + h2o -> glycerol 3-phosphate + H+ + myo-inositol in the cytosol. 1- (Sn-Glycero-3-Phospho)-1D-Myo-Inositol Glycerophosphohydrolase, encoded by 100750723.
- ethanolamine phosphate c2h7no4p + hexadecanal c16h32o -> sphinganine 1 phosphate c18h39no5p in the cytosol. Sphinganine 1-phosphate aldolase, encoded by 100761441.
- d-galactosyl-n-acylsphingosine + 3'-phosphoadenosine 5'-phosphosulfate; (2r,3s,4r,5r)-5-(6-amino-9h-purin-9-yl)-4-hydroxy-2-({[(sulfonatooxy)phosphinato]oxy}methyl)oxolan-3-yl phosphate -> adenosine 3',5'-bismonophosphate + sulfatide galactocerebroside + H+ in the lysosome. Galactosylceramide Sulfotransferase, encoded by 100756367.
- nLc6Cer + gdp-l-fucose -> vi2fuc-nlc6 + gdp c10h12n5o11p2 + H+ in the cytosol. HMR_0898, encoded by 100757047 or 113836307.
- vi2fuc-nlc6 + gdp-l-fucose -> (gal)3 (glc)1 (glcnac)2 (lfuc)2 (cer)1 (14) + gdp c10h12n5o11p2 + H+ in the cytosol. 4-Galactosyl-N-Acetylglucosaminide 3-Alpha-L-Fucosyltransferase, encoded by 100689084 or 100689083 or 100689036 or 100754814.
- (gal)3 (glc)1 (glcnac)2 (lfuc)2 (cer)1 (14) + gdp-l-fucose -> (gal)3 (glc)1 (glcnac)2 (lfuc)3 (cer)1 (14) + gdp c10h12n5o11p2 + H+ in the cytosol. 4-Galactosyl-N-Acetylglucosaminide 3-Alpha-L-Fucosyltransferase, encoded by 100689084 or 100689083 or 100689036 or 100754814.
- vi2fuc-nlc6 + udpgalactose -> (gal)4 (glc)1 (glcnac)2 (lfuc)1 (cer)1 (14) + H+ + udp c9h11n2o12p2 in the cytosol. Fucosylgalactoside 3-Alpha-Galactosyltransferase, encoded by 100772592 or 100772592.
- dihydroxyacetone phosphate + h2o <-> dihydroxyacetone + phosphate in the extracellular space. alkaline phosphatase (extracellular) (EC 3.1.3, 3.1.3.1, 3.1.3.2), encoded by 100771587.
- glycerol + NADP+ -> d-glyceraldehyde + H+ + NADPH in the mitochondrion. Glyceraldehyde oxidoreductase (NADP), mitochondrial (EC 1.1.1.2, 1.1.1.21, 1.1.1.372), encoded by 100689106 or 100751272.
- d-glyceraldehyde + h2o + NAD+ -> d-glycerate + 2 H+ + NADH in the mitochondrion. Alcohol dehydrogenase (glycerol), mitochondria (EC 1.2.1.3), encoded by 100757658 or 100772225 or 100765516 or 100758951 or 100756509.
- atp c10h12n5o13p3 + d-glycerate -> H+ + adp c10h12n5o10p2 + 3-phospho-d-glycerate in the mitochondrion. ATP:(R)-glycerate 3-phosphotransferase Glycine, serine and threonine metabolism EC:2.7.1.31, encoded by 100766079.
- atp c10h12n5o13p3 + h2o -> adp c10h12n5o10p2 + H+ + phosphate in the nucleus. ATPase, nucleus, encoded by 100756717.
- atp c10h12n5o13p3 + h2o -> adp c10h12n5o10p2 + H+ + phosphate in the peroxisome. ATPase, encoded by 100764591.
- 2 iron (fe3+) + NADH -> 2 iron (fe2+) + H+ + NAD+ in the cytosol. Ferric-chelate reductase, encoded by 100756307.
- retinyl palmitate + h2o -> hexadecanoate (n-c16:0) + all-trans-retinol in the extracellular space. HMR 9561, encoded by 100760027.
- h2o + isomaltose c12h22o11 <-> 2 d-glucose in the extracellular space. Isomaltose 6-alpha-D-glucanohydrolase, encoded by 100773620.
- 3-ketolactose + h2o <-> 3-keto-beta-d-galactose + d-glucose in the extracellular space. 3-Ketolactose galactohydrolase (EC 3.2.1.23), encoded by 100767446.
- atp c10h12n5o13p3 + 2 H+ + propionate (n-c3:0) -> propinol adenylate + diphosphate in the cytosol. Propanoate:CoA Synthase, encoded by 100772576 or 100752902 or 100769754.
- CoA + propinol adenylate <-> amp c10h12n5o7p + 2 H+ + propanoyl-coa in the cytosol. Propinol adenylate:CoA ligase (AMP-forming), encoded by 100752902 or 100750893.
- 3'-phosphoadenosine 5'-phosphosulfate; (2r,3s,4r,5r)-5-(6-amino-9h-purin-9-yl)-4-hydroxy-2-({[(sulfonatooxy)phosphinato]oxy}methyl)oxolan-3-yl phosphate + p-cresol -> adenosine 3',5'-bismonophosphate + p-cresol sulfate in the cytosol. P-Cresol Sulfate Formation from P-Cresol, encoded by 100753375.
- atp c10h12n5o13p3 + 2 H+ + propionate (n-c3:0) -> propinol adenylate + diphosphate in the mitochondrion. Propanoate:CoA Synthase, mitochondrial, encoded by 100772576 or 100752902 or 100769754.
- h2o + diphosphate -> H+ + 2 phosphate in the endoplasmic reticulum. inorganic diphosphatase, endoplasmic reticulum (EC 3.6.1.1), encoded by 100762184 or 100753219 or 100763214.
- h2o + diphosphate -> H+ + 2 phosphate in the nucleus. inorganic diphosphatase, nuclear (EC 3.6.1.1), encoded by 100771604.
- hydrogen peroxide + methanol -> formaldehyde + 2 h2o in the lysosome. Peroxidase (multiple substrates) (EC 1.11.1.21, 1.11.1.6, 1.11.1.7), encoded by 100752227.
- rtotal c + atp c10h12n5o13p3 + CoA -> rtotalcoa c + amp c10h12n5o7p + diphosphate in the cytosol. R group phosphotase 1, no gene assigned.
- rtotalcoa c + 1-alkyl 2-lysoglycerol 3-phosphocholine -> 1-alkyl 2-acylglycerol 3-phosphocholine + CoA in the cytosol. Acyl Coenzyme A:1-Alkyl-Sn-Glycero-3-Phosphocholine O-Acyltransferase, encoded by 100772716 or 100768200 or 103161085 or 100770825.
- rtotalcoa c + 2,2'-dilysocardiolipin + H+ -> CoA + monolysocardiolipin in the cytosol. dilysocardiolipin acyltransferase, encoded by 100753881.
- rtotalcoa c + monolysocardiolipin -> cardiolipin + CoA in the cytosol. monolysocardiolipin acyltransferase, encoded by 100753881.
- cardiolipin + h2o -> H+ + phosphatidate(2-) + phosphatidylglycerol(1-) in the cytosol. cardiolipin hydrolase, encoded by 113836808.
- cardiolipin + h2o -> r total 2 position + H+ + monolysocardiolipin in the cytosol. phospholipase A2 (cardiolipin), encoded by 100771737.
- h2o + monolysocardiolipin -> r total 2 position + 2,2'-dilysocardiolipin + 2 H+ in the cytosol. phospholipase A2 (monolysocardiolipin), encoded by 100750927 or 100754559 or 103158591 or 100770894 or 100770605 or 100751421 or 100763234 or 100771756.
- r total 3 position + atp c10h12n5o13p3 + CoA -> rtotal3coa c + amp c10h12n5o7p + diphosphate in the cytosol. R group phosphotase 3, no gene assigned.
- 4 iron (fe2+) + 4 H+ + o2 -> 4 iron (fe3+) + 2 h2o in the extracellular space. Ferritin (EC 1.16.3.1), encoded by 100753849 or (100689102 and (100753846 or 100764157) and 100754527).
- atp c10h12n5o13p3 + d-glycerate -> H+ + adp c10h12n5o10p2 + 3-phospho-d-glycerate in the cytosol. ATP:(R)-glycerate 3-phosphotransferase Glycine, serine and threonine metabolism EC:2.7.1.31, encoded by 100766079.
- h2o + lactose-6p <-> lactose c12h22o11 + phosphate in the extracellular space. Lactose 6-phosphate galactohydrolase, encoded by 100767446.
- atp c10h12n5o13p3 + sedoheptulose 7-phosphate -> adp c10h12n5o10p2 + H+ + sedoheptulose 1,7-bisphosphate(4-) in the cytosol. Phosphofructokinase (s7p), encoded by 100751501 or 100762127 or 100754270.
- h2o + NADP+ + phenylacetaldehyde <-> 2 H+ + NADPH + phenylacetic acid in the mitochondrion. Aldehyde:NADP+ oxidoreductase Phenylalanine metabolism EC:1.2.1.5 (EC 1.2.1.19), encoded by 100765516 or 100772225 or 100764994 or 100764462 or 100754996 or 100755596 or 100757371 or 100768227.
- h2o + NAD+ + phenylacetaldehyde <-> 2 H+ + NADH + phenylacetic acid in the mitochondrion. Aldehyde dehydrogenase (phenylacetaldehyde, NAD) (EC 1.2.1.39, 1.2.1.5), encoded by 100768227 or 100755596 or 100761706 or 100768654 or 100757658 or 100757371 or 100768367 or 100756509 or 100758951 or 100763332 or 100772304 or 100756470 or 100751303.
- gentisate aldehyde + h2o + NAD+ <-> 2,5-dihydroxybenzoate + 2 H+ + NADH in the cytosol. 2,5-dihydroxybenzaldehyde dehydrogenase (EC 1.2.1.29, 1.2.3.1), no gene assigned.
- gentisate aldehyde + h2o + o2 -> 2,5-dihydroxybenzoate + hydrogen peroxide + H+ in the cytosol. 2,5-dihydroxybenzaldehyde oxidase (EC 1.2.1.29, 1.2.3.1), encoded by 113830655.
- h2o + 4-nitrophenyl phosphate(2-) <-> 4-nitrophenol + phosphate in the extracellular space. 4-Nitrophenyl phosphate phosphohydrolase, encoded by 100771587.
- galactosylglycerol + h2o <-> d-galactose + glycerol in the extracellular space. Galactosylglycerol galactohydrolase (EC 3.2.1.22), encoded by 100752709.
- h2o + gm1-pool <-> d-galactose + gm2-pool in the extracellular space. D-Galactosyl-N-acetyl-D-galactosaminyl-(N-acetylneuraminyl)-D- galactosyl-D-glucosylceramide galactohydrolase EC:3.2.1.23, encoded by 100767446.
- 2-amino-4-hydroxy-6-(erythro-1,2,3-trihydroxypropyl)dihydropteridine triphosphate + 3 h2o <-> dihydroneopterin + 2 H+ + 3 phosphate in the extracellular space. 2-Amino-4-hydroxy-6-(erythro-1,2,3-trihydroxypropyl) dihydropteridine triphosphate phosphohydrolase (alkaline optimum) (EC 3.1.3.1), encoded by 100771587.
- h2o + NAD+ + 3,4-dihydroxymandelaldehyde <-> 2 H+ + NADH + 3,4-dihydroxymandelate in the mitochondrion. 3,4-Dihydroxymandelaldehyde:NAD+ oxidoreductase Tyrosine metabolism EC:1.2.1.5, encoded by 100772225 or 100757371 or 100765516 or 100755596 or 100768227.
- h2o + NADP+ + 3,4-dihydroxymandelaldehyde <-> 2 H+ + NADPH + 3,4-dihydroxymandelate in the mitochondrion. 3,4-Dihydroxymandelaldehyde:NADP+ oxidoreductase Tyrosine metabolism EC:1.2.1.5, encoded by 100755596 or 100757371 or 100763332 or 100768227.
- 3-methoxy-4-hydroxyphenylacetaldehyde + h2o + NAD+ <-> 2 H+ + homovanillate + NADH in the mitochondrion. 3-Methoxy-4-hydroxyphenylacetaldehyde:NAD+ oxidoreductase (EC 1.2.1.5), encoded by 100755596 or 100757371 or 100763332 or 100768227.
- h2o + NADP+ + 3-methoxy-4-hydroxyphenylacetaldehyde <-> 2 H+ + NADPH + homovanillate in the mitochondrion. 3-Methoxy-4-hydroxyphenylacetaldehyde:NADP+ oxidoreductase Tyrosine metabolism EC:1.2.1.5, encoded by 100772225 or 100757371 or 100765516 or 100755596 or 100768227.
- h2o + NAD+ + 3-methoxy-4-hydroxyphenylglycolaldehyde <-> 2 H+ + NADH + 3-methoxy-4-hydroxymandelate in the mitochondrion. 3-Methoxy-4-hydroxyphenylglycolaldehyde:NAD+ oxidoreductase Tyrosine metabolism EC:1.2.1.5, encoded by 100772225 or 100757371 or 100765516 or 100755596 or 100768227.
- h2o + NADP+ + 3-methoxy-4-hydroxyphenylglycolaldehyde <-> 2 H+ + NADPH + 3-methoxy-4-hydroxymandelate in the mitochondrion. 3-Methoxy-4-hydroxyphenylglycolaldehyde:NADP+ oxidoreductase Tyrosine metabolism EC:1.2.1.5, encoded by 100772225 or 100757371 or 100765516 or 100755596 or 100768227.
- 4 H+ + uroporphyrinogen i(8-) -> 4 co2 + coproporphyrinogen i in the extracellular space. Uroporphyrinogen decarboxylase (uroporphyrinogen I), encoded by 100753284.
- butanoyl-coa + ubiquinone-10 -> crotonoyl-coa + ubiquinol-10 in the mitochondrion. Acyl-CoA Oxidase, encoded by 100767060 or 100689199.
- 4 H+ + 2 NADPH + 2 o2 + 2 malonyl-coa + gamma-linolenoyl-coa -> 2 h2o + 2 NADP+ + 2 CoA + 4 co2 + dihomo-gamma-linolenyl coenzyme a in the endoplasmic reticulum. EC:2.3.1.86, no gene assigned.
- dihomo-gamma-linolenyl coenzyme a + H+ + malonyl-coa -> 3-oxo-docosa-cis,cis,cis-10,13,16-trienoyl coenzyme a + co2 + CoA in the endoplasmic reticulum. RE3165R, encoded by 100767465 or 100764278 or 100774317 or 100774858 or 100753555 or 100763438 or 100754940.